Pyrimidine catabolism in Fusobacterium nucleatum subsp nucleatum ATCC 23726
Subsystem of AGORA2 Fusobacterium nucleatum subsp nucleatum ATCC 23726, a genome-scale metabolic model of Fusobacterium nucleatum subsp nucleatum ATCC 23726, version 2.01. It holds 9 reactions and 9 genes.

1. Cytidine Deaminase, EC 3.5.4.5
   Cytidine + Water + proton → Ammonium + Uridine  (cytosol)
   Genes: WP_005903944.1 or C4N14_RS10880

2. dCMP deaminase irreversible
   dCMP + Water + proton → dUMP + Ammonium  (cytosol)
   Genes: C4N14_RS03570

3. dCTP aminohydrolase (dUMP-forming)
   dCTP + 2 Water → dUMP + Ammonium + Diphosphate  (cytosol)
   Genes: WP_005903944.1

4. Deoxycytidine Deaminase, EC 3.5.4.5
   Deoxycytidine + Water + proton → Deoxyuridine + Ammonium  (cytosol)
   Genes: WP_005903944.1 or C4N14_RS10880

5. NAD dependent dihydoorotic acid dehydrogenase
   (S)-dihydroorotate + Nicotinamide adenine dinucleotide → proton + Nicotinamide adenine dinucleotide - reduced + Orotate  (cytosol)
   Genes: 525283.3.818_11.peg or 525283.3.819_10.peg

6. Dihydropyrimidinase (5, 6-Dihydrouracil), EC 3.5.2.2
   5,6-dihydrouracil + Water → N-carbamoyl-beta-alaninate + proton  (cytosol)
   Genes: C4N14_RS00485

7. Dihydropyrimidinase (Dihydrothymine), EC 3.5.2.2
   5,6-dihydrothymine + Water → 3-Ureidoisobutyrate + proton  (cytosol)
   Genes: C4N14_RS00485

8. DUTP Diphosphatase, EC 3.6.1.-, 3.6.1.23, 3.6.1.9
   dUTP + Water → dUMP + proton + Diphosphate  (cytosol)
   Genes: C4N14_RS07040 or C4N14_RS01035

9. P1,P4-Bis(5-nucleosyl)-tetraphosphate nucleotidohydrolase, EC 3.6.1.17
   Water + P1,P4-Bis(5-uridyl) tetraphosphate; UppppU ⇌ 2 proton + UMP + UTP  (cytosol)
   Genes: C4N14_RS03690

Genes: WP_005903944.1, C4N14_RS10880, C4N14_RS03570, 525283.3.818_11.peg, 525283.3.819_10.peg, C4N14_RS00485, C4N14_RS07040, C4N14_RS01035, C4N14_RS03690